One subsystem of AGORA2 Escherichia coli 2534 86, a genome-scale metabolic model of Escherichia coli 2534 86, version 2.01: 16 reactions and 18 genes.

- ATP + 5-Phospho-alpha-D-ribose 1-diphosphate -> Diphosphate + 1-(5-Phosphoribosyl)-ATP in the cytosol. ATP phosphoribosyltransferase (EC 2.4.2.17), encoded by 754079.3.3003_1.peg.
- H2O + 1-(5-Phosphoribosyl)-ATP -> H+ + Diphosphate + 1-(5-Phosphoribosyl)-AMP in the cytosol. phosphoribosyl-ATP pyrophosphatase (EC 3.6.1.31), encoded by 754079.3.3010_5_4.peg.
- H2O + 1-(5-Phosphoribosyl)-AMP -> 1-(5-Phosphoribosyl)-5-[(5-phosphoribosylamino)methylideneamino]imidazole-4-carboxamide in the cytosol. phosphoribosyl-AMP cyclohydrolase (EC 3.5.4.19), encoded by 754079.3.3010_5_4.peg.
- 1-(5-Phosphoribosyl)-5-[(5-phosphoribosylamino)methylideneamino]imidazole-4-carboxamide <-> 5-[(5-phospho-1-deoxyribulos-1-ylamino)methylideneamino]-1-(5-phosphoribosyl)imidazole-4-carboxamide in the cytosol. 1-(5-phosphoribosyl)-5-[(5-phosphoribosylamino)methylideneamino)imidazole-4-carboxamide isomerase (EC 5.3.1.16), encoded by 754079.3.3008_6.peg.
- L-glutamine + 5-[(5-phospho-1-deoxyribulos-1-ylamino)methylideneamino]-1-(5-phosphoribosyl)imidazole-4-carboxamide -> 5-Amino-1-(5-Phospho-D-ribosyl)imidazole-4-carboxamide + D-erythro-1-(Imidazol-4-yl)glycerol 3-phosphate + L-glutamate + H+ in the cytosol. Imidazole-glycerol-3-phosphate synthase (EC 2.4.2.-), encoded by 754079.3.3007_7.peg.
- D-erythro-1-(Imidazol-4-yl)glycerol 3-phosphate -> H2O + 3-(Imidazol-4-yl)-2-oxopropyl phosphate in the cytosol. imidazoleglycerol-phosphate dehydratase (EC 4.2.1.19), encoded by 754079.3.3006_11_8.peg.
- 2-Oxoglutarate + L-Histidinol phosphate <-> L-glutamate + 3-(Imidazol-4-yl)-2-oxopropyl phosphate in the cytosol. Histidinol-phosphate aminotransferase (EC 2.6.1.9), encoded by 754079.3.3005_9.peg.
- N-Formimidoyl-L-glutamate + H2O + H+ -> Formamide + L-glutamate in the cytosol. formimidoylglutamase (EC 3.5.3.8), encoded by EC253486_RS01375 or EC253486_RS28005.
- H2O + L-Histidinol phosphate -> L-Histidinol + phosphate in the cytosol. histidinol-phosphatase (EC 3.1.3.15), encoded by 754079.3.3006_11_8.peg.
- H2O + L-Histidinol + 2 NAD+ -> 3 H+ + L-histidine + 2 NADH in the cytosol. histidinol dehydrogenase (EC 1.1.1.23), encoded by 754079.3.3004_15.peg.
- H+ + L-histidine -> CO2 + Histamine in the cytosol. Histidine Decarboxylase (EC 4.1.1.22, 4.1.1.28), encoded by EC253486_RS01630 or WP_001005579.1.
- L-Histidinol + NAD+ <-> H+ + L-Histidinal + NADH in the cytosol. L-histidinol:NAD+ oxidoreductase, encoded by (EC253486_RS11220 or WP_001345258.1) or (EC253486_RS11220 or WP_001345258.1).
- H2O + L-Histidinal + NAD+ -> 2 H+ + L-histidine + NADH in the cytosol. L-histidinal:NAD+ oxidoreductase, encoded by (EC253486_RS11220 or WP_001345258.1) or (WP_001345258.1 or EC253486_RS11220).
- H2O + imidazole-4-acetaldehyde + NAD+ -> 2 H+ + imidazol-4-ylacetate + NADH in the cytosol. Imidazole Acetaldeyde Dehydrogenase (EC 1.2.1.3), encoded by WP_000183978.1 or WP_000153502.1 or WP_001075711.1.
- H2O + Indole-3-acetamide -> indole-3-acetate + Ammonium in the cytosol. iad[c] amidohydrolase (EC 3.5.1.4), encoded by EC253486_RS21525.
- H2O + N-Formyl-L-aspartate <-> L-aspartate + Formate in the cytosol. N-Formyl-L-aspartate amidohydrolase, encoded by EC253486_RS12865.

Genes: 754079.3.3003_1.peg, EC253486_RS01375, EC253486_RS28005, EC253486_RS01630, WP_001005579.1, 754079.3.3004_15.peg, EC253486_RS11220, WP_001345258.1, 754079.3.3006_11_8.peg, 754079.3.3005_9.peg, 754079.3.3007_7.peg, WP_000183978.1, WP_000153502.1, WP_001075711.1, EC253486_RS21525, EC253486_RS12865, 754079.3.3010_5_4.peg, 754079.3.3008_6.peg

Subsystem: Histidine metabolism